One subsystem of Path2Models BMID000000142652, a genome-scale metabolic model of Helicobacter pylori (strain F16): 18 reactions and 17 genes.
The model assigns no subsystems; reactions are grouped by the KEGG pathway of their KEGG reaction, so a group may be only a fragment of its pathway. Arrows are two-way because the pipeline did not curate directions.

reaction | equation | compartment | EC | gene rule | PMID
D-fructose-1,6-bisphosphate D-glyceraldehyde-3-phosphate-lyase (glycerone-phosphate-forming) | D-fructofuranose 1,6-bisphosphate(4-) <-> D-glyceraldehyde 3-phosphate + glycerone phosphate | intracellular | 4.1.2.13 | HPF16_0184 | -
D-Fructose-1,6-bisphosphate 1-phosphohydrolase | H2O + D-fructofuranose 1,6-bisphosphate(4-) <-> beta-D-fructofuranose 6-phosphate(2-) + phosphate | intracellular | 3.1.3.11 | HPF16_1445 | -
ATP:D-fructose-6-phosphate 1-phosphotransferase | H(+) + D-fructofuranose 1,6-bisphosphate(4-) + ADP <-> ATP + beta-D-fructofuranose 6-phosphate(2-) | intracellular | 2.7.1.11 | HPF16_1445 | -
3-Phospho-D-glycerate:NAD+ 2-oxidoreductase | H(+) + NADH(2-) + 3-phospho-hydroxypyruvate <-> 3-phospho-D-glycerate + NAD(+) | intracellular | 1.1.1.95 | HPF16_0999 | -
2-Phospho-D-glycerate 2,3-phosphomutase | 3-phospho-D-glycerate <-> 2-phospho-D-glycerate | intracellular | 5.4.2.1, 5.4.2.4 | HPF16_0957 | -
2-phospho-D-glycerate hydro-lyase (phosphoenolpyruvate-forming) | H2O + phosphoenolpyruvate <-> 2-phospho-D-glycerate | intracellular | 4.2.1.11 | HPF16_0163 | -
methanol:NAD+ oxidoreductase | H(+) + NADH(2-) + formaldehyde <-> methanol + NAD(+) | intracellular | 1.1.1.244 | HPF16_0480 or HPF16_0489 | -
Methanol:oxygen oxidereductase | hydrogen peroxide + formaldehyde <-> methanol + dioxygen | intracellular | 1.1.3.13 | HPF16_0480 or HPF16_0489 | -
methanol:ferricytochrome-c oxidoreductase | 2 H(+) + 2 ferrocytochrome c + formaldehyde <-> methanol + 2 ferricytochrome c | intracellular | 1.1.2.7 | HPF16_0480 or HPF16_0489 | -
O-phospho-L-serine phosphohydrolase | H2O + O-phospho-L-serine <-> L-serine + phosphate | intracellular | 3.1.3.2, 3.1.3.26, 3.1.3.3, 3.1.3.8 | HPF16_0661 | -
5,10-Methylenetetrahydrofolate:glycine hydroxymethyltransferase | (6R)-5,10-methylenetetrahydrofolate + H2O + glycine <-> L-serine + (6S)-5,6,7,8-tetrahydrofolate | intracellular | 2.1.2.1 | HPF16_0191 | -
5,10-methylenetetrahydromethanopterin:glycine hydroxymethyltransferase | H2O + glycine + 5,10-methylenetetrahydromethanopterin(3-) <-> L-serine + 5,6,7,8-tetrahydromethanopterin(3-) | intracellular | 2.1.2.-, 2.1.2.1 | HPF16_0191 | -
L-Serine:glyoxylate aminotransferase | L-serine + glyoxylate <-> glycine + 3-hydroxypyruvate | intracellular | 2.6.1.45 | HPF16_0191 | -
acetyl-CoA:phosphate acetyltransferase | CoA + acetyl phosphate(2-) <-> acetyl-CoA(4-) + phosphate | intracellular | 2.3.1.8 | HPF16_0886 | -
pyruvate:ferredoxin 2-oxidoreductase (CoA-acetylating) | H(+) + CO(2) + reduced ferredoxin + acetyl-CoA(4-) <-> CoA + oxidized ferredoxin + pyruvate | intracellular | 1.2.7.-, 1.2.7.1 | HPF16_1051 or HPF16_1052 or HPF16_1053 or HPF16_1054 | -
ATP:pyruvate,water phosphotransferase | H2O + pyruvate + ATP <-> 2 H(+) + AMP + phosphoenolpyruvate + phosphate | intracellular | 2.7.9.2 | HPF16_0132 | -
Acetate:CoA ligase (AMP-forming) | diphosphate(3-) + AMP + acetyl-CoA(4-) <-> CoA + acetate + ATP | intracellular | 6.2.1.1 | HPF16_0406 | -
ATP:acetate phosphotransferase | acetyl phosphate(2-) + ADP <-> acetate + ATP | intracellular | 2.7.2.1, 2.7.2.15 | HPF16_0885 | -

Genes: HPF16_0184, HPF16_0163, HPF16_0957, HPF16_1445, HPF16_1051, HPF16_1052, HPF16_1053, HPF16_1054, HPF16_0406, HPF16_0999, HPF16_0661, HPF16_0191, HPF16_0886, HPF16_0885, HPF16_0132, HPF16_0480, HPF16_0489

Subsystem: Methane metabolism